One subsystem of blankName (saracardoso/Metabolic_Models), a genome-scale metabolic model of Homo sapiens: 131 reactions and 7 genes.

reaction | equation | compartment | EC | gene rule | PMID
MAR02780 | CoA + O-acetylcarnitine => acetyl-CoA + L-carnitine | endoplasmic reticulum | 2.3.1.7 | CRAT | 14598172, 2351134, 6361812, 8132483 Closed in the default model.
MAR02783 | L-carnitine [cytosol] + malonyl-carnitin [endoplasmic reticulum] <=> L-carnitine [endoplasmic reticulum] + malonyl-carnitin [cytosol] | several | - | SLC25A20 or SLC25A29 | 14598172, 18406340, 6361812, 8132483, 1735445, 1988962, 2351134, 2355017, 7892212
MAR02785 | CoA + malonyl-carnitin <=> L-carnitine + malonyl-CoA | endoplasmic reticulum | 2.3.1.7 | CRAT | 1735445, 1988962, 2355017, 6361812, 7892212
MAR02794 | (9E)-tetradecenoyl-CoA + L-carnitine => CoA + tetradecenoylcarnitine(5) | endoplasmic reticulum | 2.3.1.7 | CRAT | - Closed in the default model.
MAR02793 | L-carnitine [cytosol] + tetradecenoylcarnitine(5) [endoplasmic reticulum] => L-carnitine [endoplasmic reticulum] + tetradecenoylcarnitine(5) [cytosol] | several | - | SLC22A5 | - Closed in the default model.
MAR02796 | (7Z)-tetradecenoyl-CoA + L-carnitine => CoA + tetradecenoylcarnitine(7) | endoplasmic reticulum | 2.3.1.7 | CRAT | - Closed in the default model.
MAR02795 | L-carnitine [cytosol] + tetradecenoylcarnitine(7) [endoplasmic reticulum] => L-carnitine [endoplasmic reticulum] + tetradecenoylcarnitine(7) [cytosol] | several | - | SLC22A5 | - Closed in the default model.
MAR02798 | 5-tetradecenoyl-CoA + L-carnitine => CoA + tetradecenoylcarnitine(9) | endoplasmic reticulum | 2.3.1.7 | CRAT | - Closed in the default model.
MAR02797 | L-carnitine [cytosol] + tetradecenoylcarnitine(9) [endoplasmic reticulum] => L-carnitine [endoplasmic reticulum] + tetradecenoylcarnitine(9) [cytosol] | several | - | SLC22A5 | - Closed in the default model.
MAR02806 | 7-hexadecenoyl-CoA + L-carnitine => CoA + hexadecenoylcarnitine(9) | endoplasmic reticulum | 2.3.1.7 | CRAT | - Closed in the default model.
MAR02805 | hexadecenoylcarnitine(9) [endoplasmic reticulum] + L-carnitine [cytosol] => hexadecenoylcarnitine(9) [cytosol] + L-carnitine [endoplasmic reticulum] | several | - | SLC22A5 | - Closed in the default model.
MAR02814 | (10Z)-heptadecenoyl-CoA + L-carnitine => CoA + heptadecenoylcarnitine(7) | endoplasmic reticulum | 2.3.1.7 | CRAT | - Closed in the default model.
MAR02813 | heptadecenoylcarnitine(7) [endoplasmic reticulum] + L-carnitine [cytosol] => heptadecenoylcarnitine(7) [cytosol] + L-carnitine [endoplasmic reticulum] | several | - | SLC22A5 | - Closed in the default model.
MAR02816 | 9-heptadecenoyl-CoA + L-carnitine => CoA + heptadecenoylcarnitine(8) | endoplasmic reticulum | 2.3.1.7 | CRAT | - Closed in the default model.
MAR02815 | heptadecenoylcarnitine(8) [endoplasmic reticulum] + L-carnitine [cytosol] => heptadecenoylcarnitine(8) [cytosol] + L-carnitine [endoplasmic reticulum] | several | - | SLC22A5 | - Closed in the default model.
MAR02822 | (13Z)-octadecenoyl-CoA + L-carnitine => CoA + octadecenoylcarnitine(5) | endoplasmic reticulum | 2.3.1.7 | CRAT | - Closed in the default model.
MAR02821 | L-carnitine [cytosol] + octadecenoylcarnitine(5) [endoplasmic reticulum] => L-carnitine [endoplasmic reticulum] + octadecenoylcarnitine(5) [cytosol] | several | - | SLC22A5 | - Closed in the default model.
MAR02825 | L-carnitine [endoplasmic reticulum] + L-oleoylcarnitine [cytosol] => L-carnitine [cytosol] + L-oleoylcarnitine [endoplasmic reticulum] | several | - | SLC22A5 | 14598172, 18406340, 6361812, 8132483, 1735445, 1988962, 2351134, 2355017, 7892212 Closed in the default model.
MAR02778 | L-carnitine [cytosol] + O-acetylcarnitine [endoplasmic reticulum] => L-carnitine [endoplasmic reticulum] + O-acetylcarnitine [cytosol] | several | - | SLC22A5 | 14598172, 18406340, 6361812, 8132483, 1735445, 1988962, 2351134, 2355017, 7892212 Closed in the default model.
MAR02829 | (9E)-octadecenoylcarnitine [cytosol] + L-carnitine [endoplasmic reticulum] => (9E)-octadecenoylcarnitine [endoplasmic reticulum] + L-carnitine [cytosol] | several | - | SLC22A5 | - Closed in the default model.
MAR02830 | (9E)-octadecenoylcarnitine + CoA => (9E)-octadecenoyl-CoA + L-carnitine | endoplasmic reticulum | 2.3.1.7 | CRAT | - Closed in the default model.
MAR02832 | (7Z)-octadecenoyl-CoA + L-carnitine => CoA + octadecenoylcarnitine(11) | endoplasmic reticulum | 2.3.1.7 | CRAT | - Closed in the default model.
MAR02831 | L-carnitine [cytosol] + octadecenoylcarnitine(11) [endoplasmic reticulum] => L-carnitine [endoplasmic reticulum] + octadecenoylcarnitine(11) [cytosol] | several | - | SLC22A5 | - Closed in the default model.
MAR02833 | (6Z,9Z)-octadecadienoylcarnitine [cytosol] + L-carnitine [endoplasmic reticulum] => (6Z,9Z)-octadecadienoylcarnitine [endoplasmic reticulum] + L-carnitine [cytosol] | several | - | SLC22A5 | - Closed in the default model.
MAR02834 | (6Z,9Z)-octadecadienoylcarnitine + CoA => (6Z,9Z)-octadecadienoyl-CoA + L-carnitine | endoplasmic reticulum | 2.3.1.7 | CRAT | - Closed in the default model.
MAR02840 | (11Z)-eicosenoyl-CoA + L-carnitine => CoA + eicosenoylcarnitine(9) | endoplasmic reticulum | 2.3.1.7 | CRAT | - Closed in the default model.
MAR02839 | eicosenoylcarnitine(9) [endoplasmic reticulum] + L-carnitine [cytosol] => eicosenoylcarnitine(9) [cytosol] + L-carnitine [endoplasmic reticulum] | several | - | SLC22A5 | - Closed in the default model.
MAR02842 | 9-eicosenoyl-CoA + L-carnitine => CoA + eicosenoylcarnitine(11) | endoplasmic reticulum | 2.3.1.7 | CRAT | - Closed in the default model.
MAR02841 | eicosenoylcarnitine(11) [endoplasmic reticulum] + L-carnitine [cytosol] => eicosenoylcarnitine(11) [cytosol] + L-carnitine [endoplasmic reticulum] | several | - | SLC22A5 | - Closed in the default model.
MAR02844 | (13Z)-eicosenoyl-CoA + L-carnitine => CoA + eicosenoylcarnitine(7) | endoplasmic reticulum | 2.3.1.7 | CRAT | - Closed in the default model.
MAR02843 | eicosenoylcarnitine(7) [endoplasmic reticulum] + L-carnitine [cytosol] => eicosenoylcarnitine(7) [cytosol] + L-carnitine [endoplasmic reticulum] | several | - | SLC22A5 | - Closed in the default model.
MAR02845 | (8Z,11Z)-eicosadienoylcarnitine [cytosol] + L-carnitine [endoplasmic reticulum] => (8Z,11Z)-eicosadienoylcarnitine [endoplasmic reticulum] + L-carnitine [cytosol] | several | - | SLC22A5 | - Closed in the default model.
MAR02787 | dodecanoylcarnitine [endoplasmic reticulum] + L-carnitine [cytosol] => dodecanoylcarnitine [cytosol] + L-carnitine [endoplasmic reticulum] | several | - | SLC22A5 | - Closed in the default model.
MAR02846 | (8Z,11Z)-eicosadienoyl-CoA + L-carnitine => (8Z,11Z)-eicosadienoylcarnitine + CoA | endoplasmic reticulum | 2.3.1.7 | CRAT | - Closed in the default model.
MAR02847 | (5Z,8Z,11Z)-eicosatrienoylcarnitine [cytosol] + L-carnitine [endoplasmic reticulum] => (5Z,8Z,11Z)-eicosatrienoylcarnitine [endoplasmic reticulum] + L-carnitine [cytosol] | several | - | SLC22A5 | - Closed in the default model.
MAR02789 | L-carnitine [cytosol] + tridecanoylcarnitine [endoplasmic reticulum] => L-carnitine [endoplasmic reticulum] + tridecanoylcarnitine [cytosol] | several | - | SLC22A5 | - Closed in the default model.
MAR02848 | (5Z,8Z,11Z)-eicosatrienoyl-CoA + L-carnitine => (5Z,8Z,11Z)-eicosatrienoylcarnitine + CoA | endoplasmic reticulum | 2.3.1.7 | CRAT | - Closed in the default model.
MAR02854 | (13Z)-docosenoyl-CoA + L-carnitine => CoA + docosenoylcarnitine | endoplasmic reticulum | 2.3.1.7 | CRAT | - Closed in the default model.
MAR02853 | docosenoylcarnitine [endoplasmic reticulum] + L-carnitine [cytosol] => docosenoylcarnitine [cytosol] + L-carnitine [endoplasmic reticulum] | several | - | SLC22A5 | - Closed in the default model.
MAR02856 | (11Z)-docosenoyl-CoA + L-carnitine => CoA + docosenoylcarnitine(11) | endoplasmic reticulum | 2.3.1.7 | CRAT | - Closed in the default model.
MAR02855 | docosenoylcarnitine(11) [endoplasmic reticulum] + L-carnitine [cytosol] => docosenoylcarnitine(11) [cytosol] + L-carnitine [endoplasmic reticulum] | several | - | SLC22A5 | - Closed in the default model.
MAR02861 | (6Z,9Z,12Z,15Z)-octadecatetraenoylcarnitine [cytosol] + L-carnitine [endoplasmic reticulum] <=> (6Z,9Z,12Z,15Z)-octadecatetraenoylcarnitine [endoplasmic reticulum] + L-carnitine [cytosol] | several | - | SLC22A5 | -
MAR02862 | (6Z,9Z,12Z,15Z)-octadecatetraenoyl-CoA + L-carnitine <=> (6Z,9Z,12Z,15Z)-octadecatetraenoylcarnitine + CoA | endoplasmic reticulum | 2.3.1.7 | CRAT | -
MAR02791 | L-carnitine [cytosol] + tetradecanoylcarnitine [endoplasmic reticulum] => L-carnitine [endoplasmic reticulum] + tetradecanoylcarnitine [cytosol] | several | - | SLC22A5 | - Closed in the default model.
MAR02863 | (8Z,11Z,14Z,17Z)-eicosatetraenoylcarnitine [cytosol] + L-carnitine [endoplasmic reticulum] => (8Z,11Z,14Z,17Z)-eicosatetraenoylcarnitine [endoplasmic reticulum] + L-carnitine [cytosol] | several | - | SLC22A5 | - Closed in the default model.
MAR02799 | L-carnitine [cytosol] + pentadecanoylcarnitine [endoplasmic reticulum] => L-carnitine [endoplasmic reticulum] + pentadecanoylcarnitine [cytosol] | several | - | SLC22A5 | - Closed in the default model.
MAR02864 | (8Z,11Z,14Z,17Z)-eicosatetraenoyl-CoA + L-carnitine => (8Z,11Z,14Z,17Z)-eicosatetraenoylcarnitine + CoA | endoplasmic reticulum | 2.3.1.7 | CRAT | - Closed in the default model.
MAR02865 | (5Z,8Z,11Z,14Z,17Z)-eicosapentaenoylcarnitine [cytosol] + L-carnitine [endoplasmic reticulum] => (5Z,8Z,11Z,14Z,17Z)-eicosapentaenoylcarnitine [endoplasmic reticulum] + L-carnitine [cytosol] | several | - | SLC22A5 | - Closed in the default model.
MAR02801 | L-carnitine [cytosol] + L-palmitoylcarnitine [endoplasmic reticulum] => L-carnitine [endoplasmic reticulum] + L-palmitoylcarnitine [cytosol] | several | - | SLC22A5 | 14598172, 18406340, 6361812, 8132483, 1735445, 1988962, 2351134, 2355017, 7892212, 9399886 Closed in the default model.
MAR02866 | (5Z,8Z,11Z,14Z,17Z)-eicosapentaenoyl-CoA + L-carnitine => (5Z,8Z,11Z,14Z,17Z)-eicosapentaenoylcarnitine + CoA | endoplasmic reticulum | 2.3.1.7 | CRAT | - Closed in the default model.
MAR02867 | (7Z,10Z,13Z,16Z,19Z)-docosapentaenoylcarnitine [cytosol] + L-carnitine [endoplasmic reticulum] <=> (7Z,10Z,13Z,16Z,19Z)-docosapentaenoylcarnitine [endoplasmic reticulum] + L-carnitine [cytosol] | several | - | SLC22A5 | -
MAR02868 | (7Z,10Z,13Z,16Z,19Z)-docosapentaenoyl-CoA + L-carnitine <=> (7Z,10Z,13Z,16Z,19Z)-docosapentaenoylcarnitine + CoA | endoplasmic reticulum | 2.3.1.7 | CRAT | -
MAR02807 | L-carnitine [cytosol] + palmitoleoyl-carnitine [endoplasmic reticulum] => L-carnitine [endoplasmic reticulum] + palmitoleoyl-carnitine [cytosol] | several | - | SLC22A5 | 14598172, 18406340, 6361812, 8132483, 1735445, 1988962, 2351134, 2355017, 7892212 Closed in the default model.
MAR02869 | docosahexaenoylcarnitine [endoplasmic reticulum] + L-carnitine [cytosol] <=> docosahexaenoylcarnitine [cytosol] + L-carnitine [endoplasmic reticulum] | several | - | SLC22A5 | -
MAR02870 | (4Z,7Z,10Z,13Z,16Z,19Z)-docosahexaenoyl-CoA + L-carnitine <=> CoA + docosahexaenoylcarnitine | endoplasmic reticulum | 2.3.1.7 | CRAT | -
MAR02871 | (11Z,14Z,17Z)-eicosatrienoylcarnitine [cytosol] + L-carnitine [endoplasmic reticulum] => (11Z,14Z,17Z)-eicosatrienoylcarnitine [endoplasmic reticulum] + L-carnitine [cytosol] | several | - | SLC22A5 | - Closed in the default model.
MAR02811 | heptadecanoylcarnitine [endoplasmic reticulum] + L-carnitine [cytosol] => heptadecanoylcarnitine [cytosol] + L-carnitine [endoplasmic reticulum] | several | - | SLC22A5 | - Closed in the default model.
MAR02872 | (11Z,14Z,17Z)-eicosatrienoyl-CoA + L-carnitine => (11Z,14Z,17Z)-eicosatrienoylcarnitine + CoA | endoplasmic reticulum | 2.3.1.7 | CRAT | - Closed in the default model.
MAR02873 | 13,16,19-docosatrienoylcarnitine [cytosol] + L-carnitine [endoplasmic reticulum] => 13,16,19-docosatrienoylcarnitine [endoplasmic reticulum] + L-carnitine [cytosol] | several | - | SLC22A5 | - Closed in the default model.
MAR02817 | L-carnitine [cytosol] + stearoylcarnitine [endoplasmic reticulum] => L-carnitine [endoplasmic reticulum] + stearoylcarnitine [cytosol] | several | - | SLC22A5 | - Closed in the default model.
MAR02874 | 13,16,19-docosatrienoyl-CoA + L-carnitine => 13,16,19-docosatrienoylcarnitine + CoA | endoplasmic reticulum | 2.3.1.7 | CRAT | - Closed in the default model.
MAR02875 | 10,13,16,19-docosatetraenoylcarnitine [cytosol] + L-carnitine [endoplasmic reticulum] => 10,13,16,19-docosatetraenoylcarnitine [endoplasmic reticulum] + L-carnitine [cytosol] | several | - | SLC22A5 | - Closed in the default model.
MAR02823 | L-carnitine [cytosol] + octadecenoylcarnitine(7) [endoplasmic reticulum] => L-carnitine [endoplasmic reticulum] + octadecenoylcarnitine(7) [cytosol] | several | - | SLC22A5 | - Closed in the default model.
MAR02876 | 10,13,16,19-docosatetraenoyl-CoA + L-carnitine => 10,13,16,19-docosatetraenoylcarnitine + CoA | endoplasmic reticulum | 2.3.1.7 | CRAT | - Closed in the default model.
MAR02878 | 12,15,18,21-tetracosatetraenoylcarnitine [cytosol] + L-carnitine [endoplasmic reticulum] <=> 12,15,18,21-tetracosatetraenoylcarnitine [endoplasmic reticulum] + L-carnitine [cytosol] | several | - | SLC22A5 | -
MAR02879 | 12,15,18,21-tetracosatetraenoyl-CoA + L-carnitine <=> 12,15,18,21-tetracosatetraenoylcarnitine + CoA | endoplasmic reticulum | 2.3.1.7 | CRAT | -
MAR02835 | L-carnitine [cytosol] + nonadecanoylcarnitine [endoplasmic reticulum] => L-carnitine [endoplasmic reticulum] + nonadecanoylcarnitine [cytosol] | several | - | SLC22A5 | - Closed in the default model.
MAR02880 | L-carnitine [cytosol] + linoleic-carnitine [endoplasmic reticulum] <=> L-carnitine [endoplasmic reticulum] + linoleic-carnitine [cytosol] | several | - | SLC22A5 | -
MAR02882 | CoA + linoleic-carnitine <=> L-carnitine + linoleoyl-CoA | endoplasmic reticulum | 2.3.1.7 | CRAT | -
MAR02896 | L-carnitine [cytosol] + ocosatetraenoylcarnitine [endoplasmic reticulum] <=> L-carnitine [endoplasmic reticulum] + ocosatetraenoylcarnitine [cytosol] | several | - | SLC22A5 | -
MAR02897 | (7Z,10Z,13Z,16Z)-docosatetraenoyl-CoA + L-carnitine <=> CoA + ocosatetraenoylcarnitine | endoplasmic reticulum | 2.3.1.7 | CRAT | -
MAR02898 | (4Z,7Z,10Z,13Z,16Z)-docosapentaenoylcarnitine [cytosol] + L-carnitine [endoplasmic reticulum] => (4Z,7Z,10Z,13Z,16Z)-docosapentaenoylcarnitine [endoplasmic reticulum] + L-carnitine [cytosol] | several | - | SLC22A5 | - Closed in the default model.
MAR02837 | eicosanoylcarnitine [endoplasmic reticulum] + L-carnitine [cytosol] => eicosanoylcarnitine [cytosol] + L-carnitine [endoplasmic reticulum] | several | - | SLC22A5 | - Closed in the default model.
MAR02899 | (4Z,7Z,10Z,13Z,16Z)-docosapentaenoyl-CoA + L-carnitine => (4Z,7Z,10Z,13Z,16Z)-docosapentaenoylcarnitine + CoA | endoplasmic reticulum | 2.3.1.7 | CRAT | - Closed in the default model.
MAR02900 | eicosadienoylcarnitine [endoplasmic reticulum] + L-carnitine [cytosol] <=> eicosadienoylcarnitine [cytosol] + L-carnitine [endoplasmic reticulum] | several | - | SLC22A5 | -
MAR02901 | (11Z,14Z)-eicosadienoyl-CoA + L-carnitine <=> CoA + eicosadienoylcarnitine | endoplasmic reticulum | 2.3.1.7 | CRAT | -
MAR02902 | (13Z,16Z)-docosadienoylcarnitine [cytosol] + L-carnitine [endoplasmic reticulum] => (13Z,16Z)-docosadienoylcarnitine [endoplasmic reticulum] + L-carnitine [cytosol] | several | - | SLC22A5 | - Closed in the default model.
MAR02849 | heneicosanoylcarnitine [endoplasmic reticulum] + L-carnitine [cytosol] => heneicosanoylcarnitine [cytosol] + L-carnitine [endoplasmic reticulum] | several | - | SLC22A5 | - Closed in the default model.
MAR02903 | (13Z,16Z)-docosadienoyl-CoA + L-carnitine => (13Z,16Z)-docosadienoylcarnitine + CoA + H+ | endoplasmic reticulum | 2.3.1.7 | CRAT | - Closed in the default model.
MAR02904 | 10,13,16-docosatrienoylcarnitine [cytosol] + L-carnitine [endoplasmic reticulum] <=> 10,13,16-docosatrienoylcarnitine [endoplasmic reticulum] + L-carnitine [cytosol] | several | - | SLC22A5 | -
MAR02905 | 10,13,16-docosatrienoyl-CoA + L-carnitine <=> 10,13,16-docosatrienoylcarnitine + CoA | endoplasmic reticulum | 2.3.1.7 | CRAT | -
MAR02851 | docosanoylcarnitine [endoplasmic reticulum] + L-carnitine [cytosol] => docosanoylcarnitine [cytosol] + L-carnitine [endoplasmic reticulum] | several | - | SLC22A5 | - Closed in the default model.
MAR02913 | (15Z)-tetracosenoylcarnitine [cytosol] + L-carnitine [endoplasmic reticulum] <=> (15Z)-tetracosenoylcarnitine [endoplasmic reticulum] + L-carnitine [cytosol] | several | - | SLC22A5 | -
MAR02914 | (15Z)-tetracosenoyl-CoA + L-carnitine <=> (15Z)-tetracosenoylcarnitine + CoA | endoplasmic reticulum | 2.3.1.7 | CRAT | -
MAR02857 | L-carnitine [cytosol] + octadecatrienoylcarnitine [endoplasmic reticulum] => L-carnitine [endoplasmic reticulum] + octadecatrienoylcarnitine [cytosol] | several | - | SLC22A5 | - Closed in the default model.
MAR02922 | (9Z,12Z,15Z,18Z,21Z)-tetracosapentaenoylcarnitine [cytosol] + L-carnitine [endoplasmic reticulum] => (9Z,12Z,15Z,18Z,21Z)-tetracosapentaenoylcarnitine [endoplasmic reticulum] + L-carnitine [cytosol] | several | - | SLC22A5 | - Closed in the default model.
MAR02884 | gamma-linolenoylcarnitine [endoplasmic reticulum] + L-carnitine [cytosol] => gamma-linolenoylcarnitine [cytosol] + L-carnitine [endoplasmic reticulum] | several | - | SLC22A5 | - Closed in the default model.
MAR02923 | (9Z,12Z,15Z,18Z,21Z)-tetracosapentaenoyl-CoA + L-carnitine => (9Z,12Z,15Z,18Z,21Z)-tetracosapentaenoylcarnitine + CoA | endoplasmic reticulum | 2.3.1.7 | CRAT | - Closed in the default model.
MAR02925 | (9Z,12Z,15Z,18Z)-tetracosatetraenoylcarnitine [cytosol] + L-carnitine [endoplasmic reticulum] => (9Z,12Z,15Z,18Z)-tetracosatetraenoylcarnitine [endoplasmic reticulum] + L-carnitine [cytosol] | several | - | SLC22A5 | - Closed in the default model.
MAR02888 | eicosatrienoylcarnitine [endoplasmic reticulum] + L-carnitine [cytosol] => eicosatrienoylcarnitine [cytosol] + L-carnitine [endoplasmic reticulum] | several | - | SLC22A5 | - Closed in the default model.
MAR02926 | (9Z,12Z,15Z,18Z)-tetracosatetraenoyl-CoA + L-carnitine => (9Z,12Z,15Z,18Z)-tetracosatetraenoylcarnitine + CoA | endoplasmic reticulum | 2.3.1.7 | CRAT | - Closed in the default model.
MAR02928 | (6Z,9Z,12Z,15Z,18Z)-tetracosapentaenoylcarnitine [cytosol] + L-carnitine [endoplasmic reticulum] => (6Z,9Z,12Z,15Z,18Z)-tetracosapentaenoylcarnitine [endoplasmic reticulum] + L-carnitine [cytosol] | several | - | SLC22A5 | - Closed in the default model.
MAR02892 | arachidonyl-carnitine [endoplasmic reticulum] + L-carnitine [cytosol] => arachidonyl-carnitine [cytosol] + L-carnitine [endoplasmic reticulum] | several | - | SLC22A5 | - Closed in the default model.
MAR02929 | (6Z,9Z,12Z,15Z,18Z)-tetracosapentaenoyl-CoA + L-carnitine => (6Z,9Z,12Z,15Z,18Z)-tetracosapentaenoylcarnitine + CoA | endoplasmic reticulum | 2.3.1.7 | CRAT | - Closed in the default model.
MAR02931 | (6Z,9Z,12Z,15Z,18Z,21Z)-tetracosahexaenoylcarnitine [cytosol] + L-carnitine [endoplasmic reticulum] => (6Z,9Z,12Z,15Z,18Z,21Z)-tetracosahexaenoylcarnitine [endoplasmic reticulum] + L-carnitine [cytosol] | several | - | SLC22A5 | - Closed in the default model.
MAR02907 | L-carnitine [cytosol] + tricosanoylcarnitine [endoplasmic reticulum] => L-carnitine [endoplasmic reticulum] + tricosanoylcarnitine [cytosol] | several | - | SLC22A5 | - Closed in the default model.
MAR02932 | (6Z,9Z,12Z,15Z,18Z,21Z)-tetracosahexaenoyl-CoA + L-carnitine => (6Z,9Z,12Z,15Z,18Z,21Z)-tetracosahexaenoylcarnitine + CoA | endoplasmic reticulum | 2.3.1.7 | CRAT | - Closed in the default model.
MAR02906 | CoA + tricosanoylcarnitine => L-carnitine + tricosanoyl-CoA | cytosol | 2.3.1.21 | CPT1A or CPT1C or CPT1B | - Closed in the default model.
MAR02910 | L-carnitine [cytosol] + tetracosanoylcarnitine [endoplasmic reticulum] => L-carnitine [endoplasmic reticulum] + tetracosanoylcarnitine [cytosol] | several | - | SLC22A5 | - Closed in the default model.
MAR02909 | CoA + tetracosanoylcarnitine => L-carnitine + tetracosanoyl-CoA | cytosol | 2.3.1.21 | CPT1A or CPT1C or CPT1B | - Closed in the default model.
MAR02912 | (15Z)-tetracosenoyl-CoA + L-carnitine <=> (15Z)-tetracosenoylcarnitine + CoA | cytosol | 2.3.1.21 | CPT1A or CPT1C or CPT1B | -
MAR02916 | hexacosanoylcarnitine [endoplasmic reticulum] + L-carnitine [cytosol] => hexacosanoylcarnitine [cytosol] + L-carnitine [endoplasmic reticulum] | several | - | SLC22A5 | - Closed in the default model.
MAR02915 | CoA + hexacosanoylcarnitine => hexacosanoyl-CoA + L-carnitine | cytosol | 2.3.1.21 | CPT1A or CPT1C or CPT1B | - Closed in the default model.
MAR02919 | hexacosenoylcarnitine [endoplasmic reticulum] + L-carnitine [cytosol] => hexacosenoylcarnitine [cytosol] + L-carnitine [endoplasmic reticulum] | several | - | SLC22A5 | - Closed in the default model.
MAR02918 | CoA + hexacosenoylcarnitine => hexacosenoyl-CoA + L-carnitine | cytosol | 2.3.1.21 | CPT1A or CPT1C or CPT1B | - Closed in the default model.
MAR02921 | (9Z,12Z,15Z,18Z,21Z)-tetracosapentaenoyl-CoA + L-carnitine => (9Z,12Z,15Z,18Z,21Z)-tetracosapentaenoylcarnitine + CoA | cytosol | 2.3.1.21 | CPT1A or CPT1C or CPT1B | - Closed in the default model.
MAR02924 | (9Z,12Z,15Z,18Z)-tetracosatetraenoyl-CoA + L-carnitine => (9Z,12Z,15Z,18Z)-tetracosatetraenoylcarnitine + CoA | cytosol | 2.3.1.21 | CPT1A or CPT1C or CPT1B | - Closed in the default model.
MAR02927 | (6Z,9Z,12Z,15Z,18Z)-tetracosapentaenoyl-CoA + L-carnitine => (6Z,9Z,12Z,15Z,18Z)-tetracosapentaenoylcarnitine + CoA | cytosol | 2.3.1.21 | CPT1A or CPT1C or CPT1B | - Closed in the default model.
MAR02930 | (6Z,9Z,12Z,15Z,18Z,21Z)-tetracosahexaenoyl-CoA + L-carnitine => (6Z,9Z,12Z,15Z,18Z,21Z)-tetracosahexaenoylcarnitine + CoA | cytosol | 2.3.1.21 | CPT1A or CPT1C or CPT1B | - Closed in the default model.
MAR02827 | CoA + L-oleoylcarnitine => L-carnitine + oleoyl-CoA | endoplasmic reticulum | 2.3.1.7 | CRAT | 1735445, 1988962, 2355017, 6361812, 7892212 Closed in the default model.
MAR02788 | CoA + dodecanoylcarnitine => lauroyl-CoA + L-carnitine | endoplasmic reticulum | 2.3.1.7 | CRAT | - Closed in the default model.
MAR02790 | CoA + tridecanoylcarnitine => L-carnitine + tridecanoyl-CoA | endoplasmic reticulum | 2.3.1.7 | CRAT | - Closed in the default model.
MAR02792 | CoA + tetradecanoylcarnitine => L-carnitine + myristoyl-CoA | endoplasmic reticulum | 2.3.1.7 | CRAT | - Closed in the default model.
MAR02800 | CoA + pentadecanoylcarnitine => L-carnitine + pentadecanoyl-CoA | endoplasmic reticulum | 2.3.1.7 | CRAT | - Closed in the default model.
MAR02803 | CoA + L-palmitoylcarnitine => L-carnitine + palmitoyl-CoA | endoplasmic reticulum | 2.3.1.7 | CRAT | 1735445, 1988962, 2355017, 6361812, 7892212, 7711730 Closed in the default model.
MAR02809 | CoA + palmitoleoyl-carnitine => L-carnitine + palmitoleoyl-CoA | endoplasmic reticulum | 2.3.1.7 | CRAT | 1735445, 1988962, 2355017, 6361812, 7892212 Closed in the default model.
MAR02812 | CoA + heptadecanoylcarnitine => heptadecanoyl-CoA + L-carnitine | endoplasmic reticulum | 2.3.1.7 | CRAT | - Closed in the default model.
MAR02819 | CoA + stearoylcarnitine => L-carnitine + stearoyl-CoA | endoplasmic reticulum | 2.3.1.7 | CRAT | - Closed in the default model.
MAR02824 | CoA + octadecenoylcarnitine(7) => cis-vaccenoyl-CoA + L-carnitine | endoplasmic reticulum | 2.3.1.7 | CRAT | - Closed in the default model.
MAR02836 | CoA + nonadecanoylcarnitine => L-carnitine + nonadecanoyl-CoA | endoplasmic reticulum | 2.3.1.7 | CRAT | - Closed in the default model.
MAR02838 | CoA + eicosanoylcarnitine => eicosanoyl-CoA + L-carnitine | endoplasmic reticulum | 2.3.1.7 | CRAT | - Closed in the default model.
MAR02850 | CoA + heneicosanoylcarnitine => heneicosanoyl-CoA + L-carnitine | endoplasmic reticulum | 2.3.1.7 | CRAT | - Closed in the default model.
MAR02852 | CoA + docosanoylcarnitine => docosanoyl-CoA + L-carnitine | endoplasmic reticulum | 2.3.1.7 | CRAT | - Closed in the default model.
MAR02859 | CoA + octadecatrienoylcarnitine => L-carnitine + linolenoyl-CoA | endoplasmic reticulum | 2.3.1.7 | CRAT | - Closed in the default model.
MAR02886 | CoA + gamma-linolenoylcarnitine => gamma-linolenoyl-CoA + L-carnitine | endoplasmic reticulum | 2.3.1.7 | CRAT | - Closed in the default model.
MAR02890 | CoA + eicosatrienoylcarnitine => dihomo-gamma-linolenoyl-CoA + L-carnitine | endoplasmic reticulum | 2.3.1.7 | CRAT | - Closed in the default model.
MAR02894 | arachidonyl-carnitine + CoA => arachidonyl-CoA + L-carnitine | endoplasmic reticulum | 2.3.1.7 | CRAT | - Closed in the default model.
MAR02908 | CoA + tricosanoylcarnitine => L-carnitine + tricosanoyl-CoA | endoplasmic reticulum | 2.3.1.7 | CRAT | - Closed in the default model.
MAR02911 | CoA + tetracosanoylcarnitine => L-carnitine + tetracosanoyl-CoA | endoplasmic reticulum | 2.3.1.7 | CRAT | - Closed in the default model.
MAR02917 | CoA + hexacosanoylcarnitine => hexacosanoyl-CoA + L-carnitine | endoplasmic reticulum | 2.3.1.7 | CRAT | - Closed in the default model.
MAR02920 | CoA + hexacosenoylcarnitine => hexacosenoyl-CoA + L-carnitine | endoplasmic reticulum | 2.3.1.7 | CRAT | - Closed in the default model.

Genes: SLC22A5, CRAT, SLC25A20, SLC25A29, CPT1A, CPT1C, CPT1B

Subsystem: Carnitine shuttle (endoplasmic reticular)